AGORA 1.03 Enterococcus sp. 7L76: Nucleotide salvage pathway
Organism: Enterococcus sp. 7L76
4 reactions and 3 genes.

- Adenine + 5-Phospho-alpha-D-ribose 1-diphosphate => AMP + Diphosphate in the cytosol. Adenine Phosphoribosyltransferase (EC 2.4.2.7, 2.4.2.8), encoded by 657310.3.peg.112.
- Guanine + 5-Phospho-alpha-D-ribose 1-diphosphate => GMP + Diphosphate in the cytosol. Guanine Phosphoribosyltransferase (EC 2.4.2.22, 2.4.2.7, 2.4.2.8), encoded by 657310.3.peg.833.
- Hypoxanthine + 5-Phospho-alpha-D-ribose 1-diphosphate => IMP + Diphosphate in the cytosol. Hypoxanthine Phosphoribosyltransferase (Hypoxanthine) (EC 2.4.2.8), encoded by 657310.3.peg.833.
- 5-Phospho-alpha-D-ribose 1-diphosphate + uracil => Diphosphate + UMP in the cytosol. uracil phosphoribosyltransferase (EC 2.4.2.9), encoded by 657310.3.peg.144.